A KEGG organism pathway
Organism: Pseudoalteromonas sp. 13-15
Projected from a reference pathway through KEGG orthologs, so not all of it need apply to this organism.
Only part of this genome's gene assignments is listed here.

[Reactions]
- L-Glutamine => Carbamoyl phosphate. 2 ATP + L-Glutamine + HCO3- + H2O <=> 2 ADP + Orthophosphate + L-Glutamate + Carbamoyl phosphate (R00575, EC 6.3.5.5). Catalysed by carbamoyl-phosphate synthase large subunit: carB (ATS72_002455).
- Enzyme N6-(dihydrolipoyl)lysine <=> Enzyme N6-(lipoyl)lysine. Enzyme N6-(dihydrolipoyl)lysine + NAD+ <=> Enzyme N6-(lipoyl)lysine + NADH + H+ (R07618, EC 1.8.1.4). Catalysed by dihydrolipoyl dehydrogenase: ATS72_009425.

Name of this pathway: Biosynthesis of cofactors - Pseudoalteromonas sp. 13-15
KEGG pathway psuz01240
Class: Pathway map
